One subsystem of Gut microbiome atlas model msp_0361, a genome-scale metabolic model of Firmicutes bacterium CAG:170 (metagenomic species pangenome msp_0361): 12 reactions.
The model file names no subsystems; reactions are grouped by the subsystem or pathway that their identifiers have in BiGG, VMH, KEGG or MetaCyc, so a group may be only a fragment of its pathway.

1. 5'-deoxy-5-fluorocytidine aminohydrolase, EC 3.5.4.5
   NH3 + Doxifluridine => H2O + H+ + 5'-Deoxy-5-fluorocytidine  (cytosol)

2. 5,6-dihydro-5-fluorouracil amidohydrolase, EC 3.5.2.2
   H2O + 5-Fluorodihydrouracil => H+ + 2-Fluoro-3-ureidopropionic acid  (cytosol)

3. 5-fluorouridine:phosphate alpha-D-ribosyltransferase, EC 2.4.2.3
   Ribose 1-phosphate + 5-FU <=> Phosphate + H+ + 5-Fluorouridine  (cytosol)

4. ATP:5-fluorouridine 5'-phosphotransferase, EC 2.7.1.48
   ATP + 5-Fluorouridine <=> ADP + 5-Fluorouridine monophosphate  (cytosol)

5. 5-fluorouridine monophosphate:diphosphate, EC 2.4.2.10
   PRPP + 5-FU => PPi + 5-Fluorouridine monophosphate  (cytosol)

6. ATP:5-fluorodeoxyuridine 5'-phosphotransferase, EC 2.7.1.21
   ATP + Floxuridine => ADP + 5-Fluorodeoxyuridine monophosphate  (cytosol)

7. 6-thioinosine 5'-monophosphate:diphosphate, EC 2.4.2.8
   PRPP + Mercaptopurine <=> PPi + 6-Thioinosine 5'-monophosphate  (cytosol)

8. 6-thioinosine 5'-monophosphate:NAD+ oxidoreductase, EC 1.1.1.205
   H2O + NAD + 6-Thioinosine 5'-monophosphate <=> NADH + H+ + 6-Thioxanthine 5'-monophosphate  (cytosol)

9. 6-methylthiopurine 5'-monophosphate ribonucleotide:diphosphate, EC 2.4.2.8
   PRPP + 6-Methylmercaptopurine => PPi + 6-Methylthioinosine-5'-monophosphate  (cytosol)

10. 6-thioguanosine monophosphate:diphosphate, EC 2.4.2.8
   PRPP + Thioguanine <=> PPi + 6-Thioguanosine monophosphate  (cytosol)

11. 6-thioxanthine 5'-monophosphate:L-glutamine amido-ligase, EC 6.3.5.2
   PPi + AMP + L-Glutamate + H+ + 6-Thioguanosine monophosphate => H2O + ATP + L-Glutamine + 6-Thioxanthine 5'-monophosphate  (cytosol)

12. SN38 glucuronide glucuronosohydrolase, EC 3.2.1.31
   H2O + SN-38G => Glucuronate + SN-38  (cytosol)

Subsystem: Drug metabolism - other enzymes